One subsystem of AGORA2 Edwardsiella tarda C07 087, a genome-scale metabolic model of Edwardsiella tarda C07 087, version 2.01: 178 reactions and 3 genes.

1. 1-hydroxy S-ibuprofen beta-glucuronidase
   1-hydroxy S-ibuprofen-glucuronide + H2O => 1-hydroxy S-ibuprofen + D-glucuronate + H+  (cytosol)
   Genes: 1288122.3.3001_56.peg

2. 1-OH-midazolam-glucuronide beta-glucuronidase
   1-OH-midazolam-glucuronide + H2O => 1-OH-midazolam + D-glucuronate  (cytosol)
   Genes: 1288122.3.3001_56.peg

3. 2-hydroxy-atorvastatin-acyl-glucuronide beta-glucuronidase
   2-hydroxy-atorvastatin-acyl-glucuronide + H2O => 2-hydroxy-atorvastatin-acid / ortho-hydroxy-atorvastatin acid + D-glucuronate + H+  (cytosol)
   Genes: 1288122.3.3001_56.peg

4. 2-hydroxy-atorvastatin-lactone-glucuronide beta-glucuronidase
   2-hydroxy-atorvastatin-lactone-glucuronide + H2O => 2-hydroxy-atorvastatin-lactone / ortho-hydroxy-atorvastatin lactone + D-glucuronate  (cytosol)
   Genes: 1288122.3.3001_56.peg

5. 2-hydroxy-S-ibuprofen beta-glucuronidase
   2-hydroxy S-ibuprofen-glucuronide + H2O => 2-hydroxy-S-ibuprofen + D-glucuronate + H+  (cytosol)
   Genes: 1288122.3.3001_56.peg

6. 2-Hydroxy Carbamazepine Glucuronide beta-glucuronidase
   2-Hydroxy Carbamazepine Glucuronide + H2O => 2-Hydroxycarbamazepine + D-glucuronate  (cytosol)
   Genes: 1288122.3.3001_56.peg

7. 2-Hydroxymetronidazole Glucuronide beta-glucuronidase
   2-Hydroxymetronidazole Glucuronide + H2O => 2-Hydroxymetronidazole + D-glucuronate  (cytosol)
   Genes: 1288122.3.3001_56.peg

8. 3-hydroxy S-ibuprofen beta-glucuronidase
   3-hydroxy S-ibuprofen-glucuronide + H2O => 3-hydroxy S-ibuprofen + D-glucuronate + H+  (cytosol)
   Genes: 1288122.3.3001_56.peg

9. 3-Hydroxy Carbamazepine Glucuronide beta-glucuronidase
   3-Hydroxy Carbamazepine Glucuronide + H2O => 3-Hydroxycarbamazepine + D-glucuronate  (cytosol)
   Genes: 1288122.3.3001_56.peg

10. 3-Hydroxydesloratadine Glucuronide beta-glucuronidase
   3-Hydroxydesloratadine Glucuronide + H2O => 3-Hydroxydesloratadine + D-glucuronate  (cytosol)
   Genes: 1288122.3.3001_56.peg

11. 3-Hydroxy N-Desethylamiodarone Glucuronide (3-Hydroxy_MDEA_Glc) (M15) beta-glucuronidase
   3-Hydroxy N-Desethylamiodarone Glucuronide (3-Hydroxy_MDEA_Glc) (M15) + H2O => 3-Hydroxy N-Desethylamiodarone (3-Hydroxy_MDEA) (M8) + D-glucuronate  (cytosol)
   Genes: 1288122.3.3001_56.peg

12. 3-Hydroxymorphinan O-Glucuronide beta-glucuronidase
   3-Hydroxymorphinan O-Glucuronide + H2O => 3-Hydroxymorphinan + D-glucuronate  (cytosol)
   Genes: 1288122.3.3001_56.peg

13. 4-Dehydroxytempol 1-O-Glucuronide beta-glucuronidase
   4-Dehydroxytempol 1-O-Glucuronide + H2O => 4-Dehydroxytempol + D-glucuronate + H+  (cytosol)
   Genes: 1288122.3.3001_56.peg

14. 4-OH-midazolam-glucuronide beta-glucuronidase
   4-OH-midazolam-glucuronide + H2O => 4-OH-midazolam + D-glucuronate  (cytosol)
   Genes: 1288122.3.3001_56.peg

15. 4-Hydroxydiclofenac Glucuronide beta-glucuronidase
   4-Hydroxydiclofenac Glucuronide + H2O => 4-Hydroxydiclofenac + D-glucuronate + H+  (cytosol)
   Genes: 1288122.3.3001_56.peg

16. 4-Hydroxybenzyl Ketoprofen Glucuronide beta-glucuronidase
   4-Hydroxybenzyl Ketoprofen Glucuronide + H2O => 4-Hydroxybenzyl Ketoprofen + D-glucuronate + H+  (cytosol)
   Genes: 1288122.3.3001_56.peg

17. 4-Hydroxy Levamisole Glucuronide beta-glucuronidase
   4-Hydroxy Levamisole Glucuronide + H2O => 4-Hydroxy Levamisole (M1) + D-glucuronate  (cytosol)
   Genes: 1288122.3.3001_56.peg

18. 4-Hydroxymethamphetamine Glucuronide beta-glucuronidase
   4-Hydroxymethamphetamine Glucuronide + H2O => 4-Hydroxymethamphetamine + D-glucuronate + H+  (cytosol)
   Genes: 1288122.3.3001_56.peg

19. 4-Hydroxypropranolol Glucuronide beta-glucuronidase
   4-Hydroxypropranolol Glucuronide + H2O => 4-Hydroxypropanolol + D-glucuronate  (cytosol)
   Genes: 1288122.3.3001_56.peg

20. 4-Hydroxy Triazolam Glucuronide beta-glucuronidase
   4-Hydroxy Triazolam Glucuronide + H2O => 4-Hydroxytriazolam + D-glucuronate  (cytosol)
   Genes: 1288122.3.3001_56.peg

21. 4-Hydroxyvoriconazole Glucuronide beta-glucuronidase
   4-Hydroxyvoriconazole Glucuronide + H2O => 4-Hydroxyvoriconazole + D-glucuronate + H+  (cytosol)
   Genes: 1288122.3.3001_56.peg

22. 5-hydroxy-fluvastatin-glucuronide beta-glucuronidase
   5-hydroxy-fluvastatin-glucuronide + H2O => 5-hydroxy-fluvastatin + D-glucuronate  (cytosol)
   Genes: 1288122.3.3001_56.peg

23. 5-Hydroxy-Sulfapyridine-O-Glucuronide beta-glucuronidase
   5-Hydroxy-Sulfapyridine-O-Glucuronide + H2O => 5-Hydroxy-Sulfapyridine + D-glucuronate + H+  (cytosol)
   Genes: 1288122.3.3001_56.peg

24. 6-beta-OH-gliclazide-glucuronide beta-glucuronidase
   6-beta-OH-gliclazide-glucuronide + H2O => 6-beta-OH-gliclazide + D-glucuronate  (cytosol)
   Genes: 1288122.3.3001_56.peg

25. 6-hydroxy-fluvastatin-glucuronide beta-glucuronidase
   6-hydroxy-fluvastatin-glucuronide + H2O => 6-hydroxy-fluvastatin + D-glucuronate  (cytosol)
   Genes: 1288122.3.3001_56.peg

26. 7-beta-OH-gliclazide beta-glucuronidase
   7-beta-OH-gliclazide-glucuronide + H2O => 7-beta-OH-gliclazide + D-glucuronate  (cytosol)
   Genes: 1288122.3.3001_56.peg

27. 7-hydroxy-Efavirenz Glucuronide beta-glucuronidase
   7-hydroxy-Efavirenz Glucuronide + H2O => 7-hydroxy-Efavirenz + D-glucuronate + H+  (cytosol)
   Genes: 1288122.3.3001_56.peg

28. 8 14-Dihydroxyefavirenz Glucuronide beta-glucuronidase
   8,14-Dihydroxyefavirenz Glucuronide + H2O => 8,14-Dihydroxyefavirenz + D-glucuronate + H+  (cytosol)
   Genes: 1288122.3.3001_56.peg

29. 8-hydroxy-Efavirenz Glucuronide beta-glucuronidase
   8-hydroxy-Efavirenz Glucuronide + H2O => 8-hydroxy-Efavirenz + D-glucuronate + H+  (cytosol)
   Genes: 1288122.3.3001_56.peg

30. Acetaminophen glucuronide beta-glucuronidase
   Acetaminophen glucuronide + H2O => acetaminophen/ paracetamol + D-glucuronate  (cytosol)
   Genes: 1288122.3.3001_56.peg

31. Acetaminophen Glucuronide beta-glucuronidase
   Acetaminophen Glucuronide + H2O => acetaminophen/ paracetamol + D-glucuronate  (cytosol)
   Genes: 1288122.3.3001_56.peg

32. Acetyl 4-Aminobenzoylglycine Glucuronide beta-glucuronidase
   Acetyl 4-Aminobenzoylglycine Glucuronide + H2O => Acetyl 4-Aminobenzoylglycine + D-glucuronate  (cytosol)
   Genes: 1288122.3.3001_56.peg

33. Glycerone Phosphate Phosphohydrolase (Fostamatinib), periplasmatic
   O2 [periplasm] + R788 (Fostamatinib) [periplasm] => CO2 [periplasm] + H+ [cytosol] + phosphate [cytosol] + R406 [periplasm]

34. 4-Hydroxyalprazolam Glucuronide beta-glucuronidase
   4-Hydroxyalprazolam Glucuronide + H2O => 4-Hydroxyalprazolam + D-glucuronate  (cytosol)
   Genes: 1288122.3.3001_56.peg

35. Alpha-Hydroxyalprazolam Glucuronide beta-glucuronidase
   Alpha-Hydroxyalprazolam Glucuronide + H2O => Alpha-Hydroxyalprazolam + D-glucuronate  (cytosol)
   Genes: 1288122.3.3001_56.peg

36. Desmethylalfentanil Glucuronide (AM14 Glucuronide) beta-glucuronidase
   Desmethylalfentanil Glucuronide (AM14 Glucuronide) + H2O => Desmethylalfentanil (AM14) + D-glucuronate + H+  (cytosol)
   Genes: 1288122.3.3001_56.peg

37. AM1c-glucuronide (cyclosporine) beta-glucuronidase
   AM1c-glucuronide (cyclosporine) + H2O => AM1c (cyclosporine) + D-glucuronate  (cytosol)
   Genes: 1288122.3.3001_56.peg

38. N-(4-Hydroxyphenyl)Propanamide Glucuronide (AM5 Glucuronide) beta-glucuronidase
   N-(4-Hydroxyphenyl)Propanamide Glucuronide (AM5 Glucuronide) + H2O => N-(4-Hydroxyphenyl)Propanamide (AM5) + D-glucuronate + H+  (cytosol)
   Genes: 1288122.3.3001_56.peg

39. Desmethylnoralfentanil Glucuronide (AM6 Glucuronide) beta-glucuronidase
   Desmethylnoralfentanil Glucuronide (AM6 Glucuronide) + H2O => Desmethylnoralfentanil (AM6) + D-glucuronate + H+  (cytosol)
   Genes: 1288122.3.3001_56.peg

40. Carboxylamiodarone Glucuronide (M19) beta-glucuronidase
   Carboxylamiodarone Glucuronide (M19) + H2O => Carboxylamiodarone (M12) + D-glucuronate + H+  (cytosol)
   Genes: 1288122.3.3001_56.peg

41. Amiodarone Glucuronide (M16) beta-glucuronidase
   Amiodarone Glucuronide (M16) + H2O => Amiodarone + D-glucuronate + H+  (cytosol)
   Genes: 1288122.3.3001_56.peg

42. Amantadine M6 Glucuronide beta-glucuronidase
   Amantadine M6 Glucuronide + H2O => Oxidation Product Of M3 M6 + D-glucuronate  (cytosol)
   Genes: 1288122.3.3001_56.peg

43. 4-Aminobenzoylglycine Glucuronide beta-glucuronidase
   4-Aminobenzoylglycine Glucuronide + H2O => 4-Aminobenzoylglycine + D-glucuronate  (cytosol)
   Genes: 1288122.3.3001_56.peg

44. atorvastatin-acyl-glucuronide / G2 beta-glucuronidase
   atorvastatin-acyl-glucuronide / G2 => atorvastatin-lactone + D-glucuronate  (cytosol)
   Genes: 1288122.3.3001_56.peg

45. atorvastatin-ether-glucuronide -G1 beta-glucuronidase
   atorvastatin-ether-glucuronide -G1 + 2 H2O => atorvastatin-acid + 2 D-glucuronate  (cytosol)
   Genes: 1288122.3.3001_56.peg

46. atorvastatin-lactone-ether-glucuronide / G3 beta-glucuronidase
   atorvastatin-lactone-ether-glucuronide / G3 + H2O => atorvastatin-lactone + D-glucuronate  (cytosol)
   Genes: 1288122.3.3001_56.peg

47. Bis-(P-Hydroxy-Phenyl)-Pyridyl-2-Methane Glucuronide beta-glucuronidase
   Bis-(P-Hydroxy-Phenyl)-Pyridyl-2-Methane Glucuronide + H2O => (Bis-(P-Hydroxyphenyl)-Pyridyl-2-Methane + D-glucuronate + H+  (cytosol)
   Genes: 1288122.3.3001_56.peg

48. BILR M10 beta-glucuronidase
   BILR M10 + H2O => BILR 355 + D-glucuronate + H+  (cytosol)
   Genes: 1288122.3.3001_56.peg

49. BILR M12 beta-glucuronidase
   BILR M12 + H2O => BILR M7 + D-glucuronate + H+  (cytosol)
   Genes: 1288122.3.3001_56.peg

50. BILR M15 beta-glucuronidase
   BILR M15 + H2O => BILR M14 + D-glucuronate + H+  (cytosol)
   Genes: 1288122.3.3001_56.peg

51. BILR M16 beta-glucuronidase
   BILR M16 + H2O => BILR 355 + D-glucuronate + H+  (cytosol)
   Genes: 1288122.3.3001_56.peg

52. Bosentan Glucuronide beta-glucuronidase
   Bosentan Glucuronide + H2O => Bosentan + D-glucuronate + H+  (cytosol)
   Genes: 1288122.3.3001_56.peg

53. Benzoic Acid Glucuronide beta-glucuronidase
   Benzoic Acid Glucuronide + H2O => benzoate + D-glucuronate + H+  (cytosol)
   Genes: 1288122.3.3001_56.peg

54. S-carboxy ibuprofen beta-glucuronidase
   S-carboxy ibuprofen glucuronide + H2O => S-carboxy ibuprofen + D-glucuronate + H+  (cytosol)
   Genes: 1288122.3.3001_56.peg

55. Carbamazepine Glucuronide beta-glucuronidase
   Carbamazepine Glucuronide + H2O => Carbamazepine + D-glucuronate  (cytosol)
   Genes: 1288122.3.3001_56.peg

56. CD6168 Glucuronide beta-glucuronidase
   CD6168 Glucuronide + H2O => CD6168 + D-glucuronate + 2 H+  (cytosol)
   Genes: 1288122.3.3001_56.peg

57. Chloramphenicol 3-Glucuronide beta-glucuronidase
   Chloramphenicol 3-Glucuronide + H2O => Chloramphenicol + D-glucuronate  (cytosol)
   Genes: 1288122.3.3001_56.peg

58. Chloramphenicol Microbiota nitroreduction
   Chloramphenicol + H+ + NADPH <=> H2O + NADP+ + Nitrosochloramphenicol  (cytosol)
   Genes: 1288122.3.893.peg

59. Carboxycelecoxib Glucuronide beta-glucuronidase
   Carboxycelecoxib Glucuronide + H2O => Carboxycelecoxib + D-glucuronate + H+  (cytosol)
   Genes: 1288122.3.3001_56.peg

60. Celecoxib Glucuronide beta-glucuronidase
   Celecoxib Glucuronide + H2O => Celecoxib + D-glucuronate  (cytosol)
   Genes: 1288122.3.3001_56.peg

61. Clopidogrel Acyl-Beta-D-Glucuronide beta-glucuronidase
   Clopidogrel Acyl-Beta-D-Glucuronide + H2O => Clopidogrel Carboxylic Acid + D-glucuronate  (cytosol)
   Genes: 1288122.3.3001_56.peg

62. cerivastatin-M1-glucuronide beta-glucuronidase
   cerivastatin-M1-glucuronide + H2O => cerivastatin-M1 + D-glucuronate  (cytosol)
   Genes: 1288122.3.3001_56.peg

63. cerivastatin-M23-glucuronide beta-glucuronidase
   cerivastatin-M23-glucuronide + H2O => cerivastatin-M23 + D-glucuronate  (cytosol)
   Genes: 1288122.3.3001_56.peg

64. Clonazepam Microbiota nitroreduction
   Clonazepam + 3 H+ + 3 NADPH <=> 7-Aminoclonazepam + 2 H2O + 3 NADP+  (cytosol)
   Genes: 1288122.3.893.peg

65. Deaminated Amiodarone Glucuronide (M14) beta-glucuronidase
   Deaminated Amiodarone Glucuronide (M14) + H2O => Deaminated Amiodarone (M5) + D-glucuronate  (cytosol)
   Genes: 1288122.3.3001_56.peg

66. Diclofenac Acyl Glucuronide beta-glucuronidase
   Diclofenac Acyl Glucuronide + H2O => Diclofenac + D-glucuronate + H+  (cytosol)
   Genes: 1288122.3.3001_56.peg

67. Di-N-Desethylamiodarone Glucuronide Conjugate (DDEA_Glc) beta-glucuronidase
   Di-N-Desethylamiodarone Glucuronide Conjugate (DDEA_Glc) + H2O => Di-N-Desethylamiodarone (DDEA) + D-glucuronate  (cytosol)
   Genes: 1288122.3.3001_56.peg

68. Desmethylastemozole Glucuronide beta-glucuronidase
   Desmethylastemozole Glucuronide + H2O => Desmethylastemizole + D-glucuronate  (cytosol)
   Genes: 1288122.3.3001_56.peg

69. Digoxin 16-Glucuronide beta-glucuronidase
   Digoxin 16-Glucuronide + H2O => Digoxin + D-glucuronate + H+  (cytosol)
   Genes: 1288122.3.3001_56.peg

70. Deleobuvir Glucuronide beta-glucuronidase
   Deleobuvir Glucuronide + H2O => Deleobuvir + D-glucuronate + 2 H+  (cytosol)
   Genes: 1288122.3.3001_56.peg

71. Donepezil Metabolite M11 beta-glucuronidase
   Donepezil Metabolite M11 + H2O => 6-O-Desmethyldonepezil + D-glucuronate  (cytosol)
   Genes: 1288122.3.3001_56.peg

72. Donepezil Metabolite M12 beta-glucuronidase
   Donepezil Metabolite M12 + H2O => 5-O-Desmethyl Donepezil + D-glucuronate  (cytosol)
   Genes: 1288122.3.3001_56.peg

73. Donepezil Metabolite M13 beta-glucuronidase
   Donepezil Metabolite M13 + H2O => Donepezil Metabolite M9 + D-glucuronate  (cytosol)
   Genes: 1288122.3.3001_56.peg

74. Donepezil Metabolite M14 beta-glucuronidase
   Donepezil Metabolite M14 + H2O => Donepezil Metabolite M9 + D-glucuronate  (cytosol)
   Genes: 1288122.3.3001_56.peg

75. Etravarine Dihydroxylated Glucuronide beta-glucuronidase
   Etravarine Dihydroxylated Glucuronide + H2O => Etravarine Dihydroxylated (M4, M5, M6) + D-glucuronate + H+  (cytosol)
   Genes: 1288122.3.3001_56.peg

76. Dihydroxyvoriconazole Glucuronide beta-glucuronidase
   Dihydroxyvoriconazole Glucuronide + H2O => Dihydroxyvoriconazole + D-glucuronate + H+  (cytosol)
   Genes: 1288122.3.3001_56.peg

77. Dextrorphan O-Glucuronide beta-glucuronidase
   Dextrorphan O-Glucuronide + H2O => Dextrorphan + D-glucuronate + H+  (cytosol)
   Genes: 1288122.3.3001_56.peg

78. Efavirenz Glucuronide beta-glucuronidase
   Efavirenz Glucuronide + H2O => Efavirenz + D-glucuronate + H+  (cytosol)
   Genes: 1288122.3.3001_56.peg

79. Eltrombopag Glucuronide (M2) beta-glucuronidase
   Eltrombopag Glucuronide (M2) + H2O => Eltrombopag + D-glucuronate + H+  (cytosol)
   Genes: 1288122.3.3001_56.peg

80. Eltrombopag M4 (Glucuronide Conjugate) beta-glucuronidase
   Eltrombopag M4 (Glucuronide Conjugate) + H2O => D-glucuronate + H+ + Sb_Y (Intermediate Of M4)  (cytosol)
   Genes: 1288122.3.3001_56.peg

81. Estradiol-17-glucuronide beta-glucuronidase
   17beta-estradiol 3-glucosiduronic acid + H2O => Estradiol c + D-glucuronate + H+  (cytosol)
   Genes: 1288122.3.3001_56.peg

82. Estriol-16-glucuronide beta-glucuronidase
   16-Glucuronide-estriol + H2O => Estriol c + D-glucuronate + H+  (cytosol)
   Genes: 1288122.3.3001_56.peg

83. Estrone-3-glucuronide beta-glucuronidase
   estrone 3-glucosiduronic acid + H2O => Estrone cytosol + D-glucuronate + H+  (cytosol)
   Genes: 1288122.3.3001_56.peg

84. Ezetimibe Glucuronide beta-glucuronidase
   Ezetimibe Glucuronide + H2O => Ezetimibe + D-glucuronate  (cytosol)
   Genes: 1288122.3.3001_56.peg

85. Cytosine Deaminase (5-Fluorocytosine)
   5-Fluorocytosine + H2O + H+ => 5-Fluorouracil + Ammonium  (cytosol)
   Genes: 1288122.3.3207.peg

86. fluvstatin-glucuronide beta-glucuronidase
   fluvstatin-glucuronide + H2O => fluvastatin + D-glucuronate  (cytosol)
   Genes: 1288122.3.3001_56.peg

87. des-isopropyl-dihydro-fluvastatin-tetranor-glucuronide beta-glucuronidase
   des-isopropyl-dihydro-fluvastatin-tetranor-glucuronide + H2O => des-isopropyl-dihydro-fluvastatin-tetranor + D-glucuronate  (cytosol)
   Genes: 1288122.3.3001_56.peg

88. Galantamine Glucuronide beta-glucuronidase
   Galantamine Glucuronide + H2O => D-glucuronate + Galantamine  (cytosol)
   Genes: 1288122.3.3001_56.peg

89. Gemfibrozil 1-O-Beta-Glucuronide beta-glucuronidase
   Gemfibrozil 1-O-Beta-Glucuronide + H2O => D-glucuronate + Gemfibrozil + H+  (cytosol)
   Genes: 1288122.3.3001_56.peg

90. M3 Glucuronide beta-glucuronidase
   M3 Glucuronide + H2O => D-glucuronate + Gemfibrozil M3 (Benzoic Acid Metabolite) + H+  (cytosol)
   Genes: 1288122.3.3001_56.peg

91. M2 Glucuronide beta-glucuronidase
   M2 Glucuronide + H2O => D-glucuronate + Gemfibrozil M2 (Benzyl Alcohol Metabolite) + H+  (cytosol)
   Genes: 1288122.3.3001_56.peg

92. M1 Glucuronide beta-glucuronidase
   M1 Glucuronide + H2O => D-glucuronate + Gemfibrozil M1 (4-Ring Hydroxylated Metabolite) + H+  (cytosol)
   Genes: 1288122.3.3001_56.peg

93. glucuronide-thiomethyl-acetaminophen conjugate beta-glucuronidase
   glucuronide-thiomethyl-acetaminophen conjugate + H2O => D-glucuronate + thiomethyl-conjugate-acetaminophen  (cytosol)
   Genes: 1288122.3.3001_56.peg

94. H+/K+ Gastric/Non-Gastric P-ATPase And ABC ATPase, periplasmatic, EC 3.6.3.10, 3.6.3.12
   ATP [cytosol] + H2O [cytosol] + potassium [periplasm] => ADP [cytosol] + H+ [periplasm] + potassium [cytosol] + phosphate [cytosol]

95. Hesperetin 3 7-Diglucuronide beta-glucuronidase
   H2O + Hesperetin 3,7-Diglucuronide => D-glucuronate + Hesperetin 7-O-Glucuronide (Aglycone Of Hesperidin)  (cytosol)
   Genes: 1288122.3.3001_56.peg

96. Hesperetin 7-O-Glucuronide (Aglycone Of Hesperidin) beta-glucuronidase
   H2O + Hesperetin 7-O-Glucuronide (Aglycone Of Hesperidin) => D-glucuronate + Hesperetin  (cytosol)
   Genes: 1288122.3.3001_56.peg

97. Hesperetin 3 7-Diglucuronide beta-glucuronidase
   H2O + Hesperetin 3,7-Diglucuronide => D-glucuronate + Hesperetin 3-O-Glucuronide (Aglycone Of Hesperidin)  (cytosol)
   Genes: 1288122.3.3001_56.peg

98. Hesperetin 3-O-Glucuronide (Aglycone Of Hesperidin) beta-glucuronidase
   H2O + Hesperetin 3-O-Glucuronide (Aglycone Of Hesperidin) => D-glucuronate + Hesperetin  (cytosol)
   Genes: 1288122.3.3001_56.peg

99. Hesperetin 3-O-Glucuronide 7-Sulfate beta-glucuronidase
   H2O + Hesperetin 3-O-Glucuronide 7-Sulfate => D-glucuronate + H+ + Hesperetin 7-O-Sulfate  (cytosol)
   Genes: 1288122.3.3001_56.peg

100. Hesperetin 7-O-Glucuronide 3-Sulfate beta-glucuronidase
   H2O + Hesperetin 7-O-Glucuronide 3-Sulfate => D-glucuronate + H+ + Hesperetin 3-O-Sulfate  (cytosol)
   Genes: 1288122.3.3001_56.peg

101. ibuprofen acyl glucuronide beta-glucuronidase
   H2O + ibuprofen acyl glucuronide => D-glucuronate + H+ + ibuprofen-S  (cytosol)
   Genes: 1288122.3.3001_56.peg

102. Indomethacin Glucuronide beta-glucuronidase
   H2O + Indomethacin Glucuronide => D-glucuronate + H+ + Indomethacin  (cytosol)
   Genes: 1288122.3.3001_56.peg

103. Indanyl Glucuronide M1 beta-glucuronidase
   H2O + Indanyl Glucuronide M1 => D-glucuronate + H+ + Indinavir  (cytosol)
   Genes: 1288122.3.3001_56.peg

104. Isosorbide 5-Mononitrate 2-Beta-D-Glucuronide beta-glucuronidase
   H2O + Isosorbide 5-Mononitrate 2-Beta-D-Glucuronide => D-glucuronate + Isosorbide 5-Mononitrate  (cytosol)
   Genes: 1288122.3.3001_56.peg

105. Ketoprofen Glucuronide beta-glucuronidase
   H2O + Ketoprofen Glucuronide => D-glucuronate + H+ + Ketoprofen (2-(3-Benzoylphenyl)Propionic Acid)  (cytosol)
   Genes: 1288122.3.3001_56.peg

106. Losartan-N1-glucuronide beta-glucuronidase
   H2O + Losartan-N1-glucuronide => D-glucuronate + H+ + Losartan  (cytosol)
   Genes: 1288122.3.3001_56.peg

107. Losartan-M4 (glucuronide derivative) beta-glucuronidase
   H2O + Losartan-M4 (glucuronide derivative) => D-glucuronate + H+ + Losartan-E3174/ losartan-M6  (cytosol)
   Genes: 1288122.3.3001_56.peg

108. Losartan-N2-glucuronide / Losartan-M7 beta-glucuronidase
   H2O + Losartan-N2-glucuronide / Losartan-M7 => D-glucuronate + H+ + Losartan  (cytosol)
   Genes: 1288122.3.3001_56.peg

109. Midazolam-glucuronide beta-glucuronidase
   H2O + Midazolam-Glucuronide => D-glucuronate + H+ + Midazolam  (cytosol)
   Genes: 1288122.3.3001_56.peg

110. Midazolam Glucuronide beta-glucuronidase
   H2O + Midazolam Glucuronide => D-glucuronate + Midazolam  (cytosol)
   Genes: 1288122.3.3001_56.peg

111. Misonidazole Glucuronide beta-glucuronidase
   H2O + Misonidazole Glucuronide => D-glucuronate + Misonidazole  (cytosol)
   Genes: 1288122.3.3001_56.peg

112. Morphine 3-Glucuronide beta-glucuronidase
   H2O + Morphine 3-Glucuronide => D-glucuronate + H+ + Morphine  (cytosol)
   Genes: 1288122.3.3001_56.peg

113. Morphine 6-Glucuronide beta-glucuronidase
   H2O + Morphine 6-Glucuronide => D-glucuronate + H+ + Morphine  (cytosol)
   Genes: 1288122.3.3001_56.peg

114. Metronidazole Beta-D-Glucuronide beta-glucuronidase
   H2O + Metronidazole Beta-D-Glucuronide => D-glucuronate + Metronidazole  (cytosol)
   Genes: 1288122.3.3001_56.peg

115. Nisoldipine (M5) Glucuronide beta-glucuronidase
   H2O + Nisoldipine (M5) Glucuronide => D-glucuronate + H+ + Nisoldipine (M5)  (cytosol)
   Genes: 1288122.3.3001_56.peg

116. Norverapamil Glucuronide beta-glucuronidase
   H2O + H+ + Norverapamil Glucuronide => D-glucuronate + Norverapamil  (cytosol)
   Genes: 1288122.3.3001_56.peg

117. beta-glucuronidase reaction product export Norverapamil, periplasmatic
   Norverapamil [cytosol] => Norverapamil [periplasm]

118. Nitrazepam Microbiota nitroreduction
   3 H+ + 3 NADPH + Nitrazepam, Benzalin, Neozepam <=> 7-Amino Nitrozepam + 2 H2O + 3 NADP+  (cytosol)
   Genes: 1288122.3.893.peg

119. N-Hydroxylated Phenacetin Glucuronide beta-glucuronidase
   N-Hydroxylated Phenacetin Glucuronide + H2O => N-Hydroxylated Phenacetin + D-glucuronate  (cytosol)
   Genes: 1288122.3.3001_56.peg

120. O-Desmethylepigalantamine Glucuronide beta-glucuronidase
   H2O + O-Desmethylepigalantamine Glucuronide => D-glucuronate + O-Desmethylepigalantamine  (cytosol)
   Genes: 1288122.3.3001_56.peg

121. O-Desmethylgalantamine Glucuronide beta-glucuronidase
   H2O + O-Desmethylgalantamine Glucuronide => D-glucuronate + O-Desmethylgalantamine  (cytosol)
   Genes: 1288122.3.3001_56.peg

122. Etravarine Monohydroxylated Glucuronide (M7) beta-glucuronidase
   H2O + Etravarine Monohydroxylated Glucuronide (M7) => D-glucuronate + H+ + Etravarine Monohydroxylated (M1, M2, M3)  (cytosol)
   Genes: 1288122.3.3001_56.peg

123. Phenobarbital O-Glucuronide beta-glucuronidase
   H2O + Phenobarbital O-Glucuronide => D-glucuronate + P-Hydroxyphenobarbital  (cytosol)
   Genes: 1288122.3.3001_56.peg

124. 3-(3-Hydroxyphenyl)Propionate Glucuronide beta-glucuronidase
   H2O + 3-(3-Hydroxyphenyl)Propionate Glucuronide => D-glucuronate + p-hydroxyphenylpropionic acid  (cytosol)
   Genes: 1288122.3.3001_56.peg

125. Phenacetin Glucuronide beta-glucuronidase
   H2O + Phenacetin Glucuronide => N-Hydroxylated Phenacetin + D-glucuronate  (cytosol)
   Genes: 1288122.3.3001_56.peg

126. Probenecid Acyl Beta-D-Glucuronide beta-glucuronidase
   H2O + Probenecid Acyl Beta-D-Glucuronide => D-glucuronate + H+ + Probenecid  (cytosol)
   Genes: 1288122.3.3001_56.peg

127. Prontosil Glucuronide beta-glucuronidase
   H2O + Prontosil Glucuronide => D-glucuronate + Prontosil  (cytosol)
   Genes: 1288122.3.3001_56.peg

128. Propranolol Glucuronide beta-glucuronidase
   H2O + Propranolol Glucuronide => D-glucuronate + Propranolol  (cytosol)
   Genes: 1288122.3.3001_56.peg

129. Paroxetine Mii Glucuronide beta-glucuronidase
   H2O + Paroxetine Mii Glucuronide => D-glucuronate + H+ + Paroxetine Mii  (cytosol)
   Genes: 1288122.3.3001_56.peg

130. Paroxetine Mi Glucuronide beta-glucuronidase
   H2O + Paroxetine Mi Glucuronide => D-glucuronate + H+ + Paroxetine Mi  (cytosol)
   Genes: 1288122.3.3001_56.peg

131. pitavastatin-glucuronide beta-glucuronidase
   2 H2O + pitavastatin-glucuronide => 2 D-glucuronate + 2 H+ + pitavastatin  (cytosol)
   Genes: 1288122.3.3001_56.peg

132. pravastatin glucuronide beta-glucuronidase
   H2O + pravastatin glucuronide => D-glucuronate + pravastatin  (cytosol)
   Genes: 1288122.3.3001_56.peg

133. Lactam N-Glucuronide Of R406 beta-glucuronidase
   H2O + Lactam N-Glucuronide Of R406 => D-glucuronate + H+ + R406  (cytosol)
   Genes: 1288122.3.3001_56.peg

134. Glucuronide R529 beta-glucuronidase
   H2O + Glucuronide R529 => D-glucuronate + H+ + R529  (cytosol)
   Genes: 1288122.3.3001_56.peg

135. Regorafenib-glucuronide beta-glucuronidase
   H2O + regorafenib-N-ß-glucuronide => D-glucuronate + H+ + Regorafenib  (cytosol)
   Genes: 1288122.3.3001_56.peg

136. Repaglinide Acyl-Beta-D-Glucuronide beta-glucuronidase
   H2O + Repaglinide Acyl-Beta-D-Glucuronide => D-glucuronate + H+ + Repaglinide  (cytosol)
   Genes: 1288122.3.3001_56.peg

137. SKF 104557 Carbamyl Glucuronide beta-glucuronidase
   H2O + SKF 104557 Carbamyl Glucuronide => CO2 + D-glucuronate + H+ + SKF 104557 (N-Despropyl Ropinirole)  (cytosol)
   Genes: 1288122.3.3001_56.peg

138. SKF 96990 Glucuronide beta-glucuronidase
   H2O + SKF 96990 Glucuronide => D-glucuronate + SKF 96990  (cytosol)
   Genes: 1288122.3.3001_56.peg

139. SKF 89124 Glucuronide beta-glucuronidase
   H2O + SKF 89124 Glucuronide => D-glucuronate + Hydroxy Ropinirole  (cytosol)
   Genes: 1288122.3.3001_56.peg

140. rosuvastatin-glucuronide beta-glucuronidase
   2 H2O + rosuvastatin-glucuronide => 2 D-glucuronate + 2 H+ + rosuvastatin  (cytosol)
   Genes: 1288122.3.3001_56.peg

141. R-6-Hydroxywarfarin Glucuronate beta-glucuronidase
   R-6-Hydroxywarfarin Glucuronate + H2O => R-6-Hydroxywarfarin + D-glucuronate + 2 H+  (cytosol)
   Genes: 1288122.3.3001_56.peg

142. R-7-Hydroxy Warfarin Glucuronate beta-glucuronidase
   R-7-Hydroxy Warfarin Glucuronate + H2O => R-7-Hydroxywarfarin + D-glucuronate + 2 H+  (cytosol)
   Genes: 1288122.3.3001_56.peg

143. R-8-Hydroxywarfarin Glucuronate beta-glucuronidase
   R-8-Hydroxywarfarin Glucuronate + H2O => R-8-Hydroxywarfarin + D-glucuronate + 2 H+  (cytosol)
   Genes: 1288122.3.3001_56.peg

144. SCH 488128 beta-glucuronidase
   H2O + SCH 488128 => Ezetimibe + D-glucuronate  (cytosol)
   Genes: 1288122.3.3001_56.peg

145. SCH 57871 Glucuronide beta-glucuronidase
   H2O + SCH 57871 Glucuronide => D-glucuronate + SCH 57871  (cytosol)
   Genes: 1288122.3.3001_56.peg

146. Nw 1689 Acyl Glucuronide beta-glucuronidase
   H2O + Nw 1689 Acyl Glucuronide => D-glucuronate + H+ + Nw 1689 (N-Dealkylated Safinamide)  (cytosol)
   Genes: 1288122.3.3001_56.peg

147. Sulfathiazole Glucuronide beta-glucuronidase
   H2O + Sulfathiazole Glucuronide => D-glucuronate + Sulfathiazole  (cytosol)
   Genes: 1288122.3.3001_56.peg

148. simvastatin-acyl-glucuronide beta-glucuronidase
   H2O + simvastatin-acyl-glucuronide => D-glucuronate + H+ + simvastatin dihydroxy acid form  (cytosol)
   Genes: 1288122.3.3001_56.peg

149. 2-Sulfamoylacetylphenol Glucuronide beta-glucuronidase
   H2O + 2-Sulfamoylacetylphenol Glucuronide => D-glucuronate + H+ + 2-Sulfamoylacetylphenol  (cytosol)
   Genes: 1288122.3.3001_56.peg

150. SN38 glucuronide beta-glucuronidase
   H2O + SN38 glucuronide => D-glucuronate + H+ + SN-38  (cytosol)
   Genes: 1288122.3.3001_56.peg

151. Sulfinpyrazone Glucuronide beta-glucuronidase
   H2O + Sulfinpyrazone Glucuronide => D-glucuronate + Sulfinpyrazone  (cytosol)
   Genes: 1288122.3.3001_56.peg

152. Sulfinpyrazone Sulfone Glucuronide beta-glucuronidase
   H2O + Sulfinpyrazone Sulfone Glucuronide => D-glucuronate + Sulfinpyrazone Sulfone  (cytosol)
   Genes: 1288122.3.3001_56.peg

153. Sitagliptin M3 (Ether Glucuronide Conjugate Of A Hydroxylated Derivative) beta-glucuronidase
   H2O + Sitagliptin M3 (Ether Glucuronide Conjugate Of A Hydroxylated Derivative) => D-glucuronate + Sitagliptin  (cytosol)
   Genes: 1288122.3.3001_56.peg

154. Sitagliptin M4 (N-Carbomyl Glucuronide Conjugate) beta-glucuronidase
   H2O + H+ + Sitagliptin M4 (N-Carbomyl Glucuronide Conjugate) => CO2 + D-glucuronate + Sitagliptin  (cytosol)
   Genes: 1288122.3.3001_56.peg

155. S-4-Hydroxywarfarin Glucuronate beta-glucuronidase
   S-4-Hydroxywarfarin Glucuronate + H2O => S-4-Hydroxywarfarin + D-glucuronate + 2 H+  (cytosol)
   Genes: 1288122.3.3001_56.peg

156. S-6-Hydroxywarfarin Glucuronate beta-glucuronidase
   S-6-Hydroxywarfarin Glucuronate + H2O => S-6-Hydroxywarfarin + D-glucuronate + 2 H+  (cytosol)
   Genes: 1288122.3.3001_56.peg

157. N-(2-Methyl-3-Chlorophenyl)-Anthranilic Acid beta-glucuronidase
   H2O + N-(2-Methyl-3-Chlorophenyl)-Anthranilic Acid => D-glucuronate + H+ + Tolfenamic Acid  (cytosol)
   Genes: 1288122.3.3001_56.peg

158. Troglitazone Glucuronide beta-glucuronidase
   H2O + Troglitazone Glucuronide => D-glucuronate + Troglitazone  (cytosol)
   Genes: 1288122.3.3001_56.peg

159. NAD(P) transhydrogenase, periplasmatic, EC 1.6.1.1
   2 H+ [periplasm] + NADH [cytosol] + NADP+ [cytosol] => 2 H+ [cytosol] + NAD+ [cytosol] + NADPH [cytosol]

160. N-(2-Hydroxymethyl-3-Chlorophenyl)-Anthranilic Acid beta-glucuronidase
   H2O + N-(2-Hydroxymethyl-3-Chlorophenyl)-Anthranilic Acid => D-glucuronate + H+ + Tolfenamic Acid 2  (cytosol)
   Genes: 1288122.3.3001_56.peg

161. N-(2-Hydroxymethyl-3-Chloro-4-Hydroxyphenyl)-Anthranilic Acid beta-glucuronidase
   H2O + N-(2-Hydroxymethyl-3-Chloro-4-Hydroxyphenyl)-Anthranilic Acid => D-glucuronate + H+ + Tolfenamic Acid 2A  (cytosol)
   Genes: 1288122.3.3001_56.peg

162. N-(2-Formyl-3-Chlorophenyl) Anthranilic Acid beta-glucuronidase
   H2O + N-(2-Formyl-3-Chlorophenyl) Anthranilic Acid => D-glucuronate + H+ + Tolfenamic Acid 3  (cytosol)
   Genes: 1288122.3.3001_56.peg

163. Tolfenamic Acid M4A beta-glucuronidase
   H2O + Tolfenamic Acid M4A => D-glucuronate + H+ + Tolfenamic Acid 1A  (cytosol)
   Genes: 1288122.3.3001_56.peg

164. N-(2-Methyl-3- Chloro-4-Hydroxyphenyl)-Anthranilic Acid beta-glucuronidase
   H2O + N-(2-Methyl-3- Chloro-4-Hydroxyphenyl)-Anthranilic Acid => D-glucuronate + H+ + Tolfenamic Acid 1A  (cytosol)
   Genes: 1288122.3.3001_56.peg

165. Tolfenamic Acid M5A beta-glucuronidase
   H2O + Tolfenamic Acid M5A => D-glucuronate + Tolfenamic Acid 1B  (cytosol)
   Genes: 1288122.3.3001_56.peg

166. Tolfenamic Acid M5B beta-glucuronidase
   H2O + Tolfenamic Acid M5B => D-glucuronate + N-(2-Methyl-3-Chloro-5-Hydroxyphenyl)-Anthranilic Acid  (cytosol)
   Genes: 1288122.3.3001_56.peg

167. N-(2-Methyl-3-Chloro-5-Hydroxyphenyl)-Anthranilic Acid beta-glucuronidase
   H2O + N-(2-Methyl-3-Chloro-5-Hydroxyphenyl)-Anthranilic Acid => D-glucuronate + H+ + Tolfenamic Acid 1B  (cytosol)
   Genes: 1288122.3.3001_56.peg

168. N-(2-Carboxy-3-Chlorophenyl)-Anthranilic Acid beta-glucuronidase
   H2O + N-(2-Carboxy-3-Chlorophenyl)-Anthranilic Acid => D-glucuronate + H+ + Tolfenamic Acid 4  (cytosol)
   Genes: 1288122.3.3001_56.peg

169. N-(2-Methyl-3-Chloro-4-Metoxyphenyl)-Anthranilic Acid beta-glucuronidase
   H2O + N-(2-Methyl-3-Chloro-4-Metoxyphenyl)-Anthranilic Acid => D-glucuronate + H+ + Tolfenamic Acid 1X  (cytosol)
   Genes: 1288122.3.3001_56.peg

170. Telmisartan Glucuronide beta-glucuronidase
   H2O + Telmisartan Glucuronide => D-glucuronate + H+ + Telmisartan  (cytosol)
   Genes: 1288122.3.3001_56.peg

171. Tolcapone N-Acetyl Amino Glucuronide beta-glucuronidase
   H2O + Tolcapone N-Acetyl Amino Glucuronide => D-glucuronate + Tolcapone N-Acetyl Amino Metabolite  (cytosol)
   Genes: 1288122.3.3001_56.peg

172. Tolcapone Amine Glucuronide beta-glucuronidase
   H2O + Tolcapone Amine Glucuronide => D-glucuronate + Tolcapone Amine Derivative  (cytosol)
   Genes: 1288122.3.3001_56.peg

173. Tolcapone 3-Beta-D-Glucuronide beta-glucuronidase
   H2O + Tolcapone 3-Beta-D-Glucuronide => D-glucuronate + Tolcapone  (cytosol)
   Genes: 1288122.3.3001_56.peg

174. Tempol 1-O-Glucuronide And 4-O-Glucoside beta-glucuronidase
   H2O + Tempol 1-O-Glucuronide And 4-O-Glucoside => D-glucuronate + H+ + Tempol 4-O-Glucoside  (cytosol)
   Genes: 1288122.3.3001_56.peg

175. Tempol 4-O-Glucuronide beta-glucuronidase
   H2O + Tempol 4-O-Glucuronide => D-glucuronate + H+ + Tempol Hydroxylamine  (cytosol)
   Genes: 1288122.3.3001_56.peg

176. thiomethyl-sulphoxide-acetaminophen-glucuronide beta-glucuronidase
   H2O + thiomethyl-sulphoxide-acetaminophen-glucuronide => D-glucuronate + thiomethyl-sulphoxide-conjugate-acetaminophen  (cytosol)
   Genes: 1288122.3.3001_56.peg

177. Eltrombopag M3 (Glucuronide Conjugate) beta-glucuronidase
   2 S-Adenosyl-L-homocysteine + Eltrombopag M3 (Glucuronide Conjugate) + 4 H+ + 2 NADH => 2 S-Adenosyl-L-methionine + D-glucuronate + 2 NAD+ + Sb-611855 (Intermediate Of M3)  (cytosol)
   Genes: 1288122.3.3001_56.peg

178. glucuronide-conjugate of 3-methoxy-acetaminophen beta-glucuronidase
   S-Adenosyl-L-methionine + glucuronide-conjugate of 3-methoxy-acetaminophen + H2O => 3-methoxy-acetaminophen + S-Adenosyl-L-homocysteine + D-glucuronate + H+  (cytosol)
   Genes: 1288122.3.3001_56.peg

Genes: 1288122.3.3001_56.peg, 1288122.3.893.peg, 1288122.3.3207.peg

Subsystem: Drug metabolism